2702.147 (emmamglass/Gardnerella_Pangenome): Alanine, aspartate and glutamate metabolism
Organism: Gardnerella vaginalis
11 reactions and 15 genes.
The model file names no subsystems; reactions are grouped by the subsystem or pathway that their identifiers have in BiGG, VMH, KEGG or MetaCyc, so a group may be only a fragment of its pathway.
Gene identifiers with a prefix, such as gva:HMPREF0424_0465, appear to be sequence matches in KEGG and can belong to other species.

1. Aspartate Racemase, EC 5.1.1.13
   L-Aspartate <-> D-Aspartate  (cytosol)
   Genes: gva:HMPREF0424_0465

2. ARGSS, EC 6.3.4.5
   Citrulline + ATP + L-Aspartate -> PPi + AMP + 2 H+ + L-Argininosuccinate  (cytosol)
   Genes: gvh:HMPREF9231_0963

3. 2-(Nomega-L-arginino)succinate arginine-lyase (fumarate-forming), EC 4.3.2.1
   L-Argininosuccinate <-> L-Arginine + Fumarate  (cytosol)
   Genes: gva:HMPREF0424_0675

4. GLUN, EC 3.5.1.2, 3.5.1.38, 6.3.5.4
   H2O + L-Glutamine -> NH3 + L-Glutamate  (cytosol)
   Genes: gva:HMPREF0424_0917 or haxi:HAALTHF_04080n or gva:HMPREF0424_0918

5. GOGAT, EC 1.4.1.13
   NADP + 2 L-Glutamate <-> NADPH + 2-Oxoglutarate + L-Glutamine + H+  (cytosol)
   Genes: dms:E8L03_11935 or evi:Echvi_1243

6. Glutamate Dehydrogenase 2, EC 1.4.1.3, 1.4.1.4
   H2O + NADP + L-Glutamate <-> NADPH + NH3 + 2-Oxoglutarate + H+  (cytosol)
   Genes: dms:E8L03_11935 or evi:Echvi_1243

7. 2-oxoglutarate-glutamate aminotransferase, EC 2.6.1.1
   2-Oxoglutarate + L-Aspartate <-> L-Glutamate + Oxaloacetate  (cytosol)
   Genes: gva:HMPREF0424_1220

8. Glucosamine--Fructose-6-Phosphate Aminotransferase (Isomerizing), EC 2.6.1.16
   L-Glutamine + D-fructose-6-phosphate <-> L-Glutamate + D-Glucosamine phosphate  (cytosol)
   Genes: gva:HMPREF0424_1065

9. Glutamate-Ammonia Ligase, EC 6.3.1.2
   ATP + NH3 + L-Glutamate -> ADP + Phosphate + L-Glutamine + H+  (cytosol)
   Genes: gva:HMPREF0424_1112 or gva:HMPREF0424_1140

10. AS, EC 6.3.5.4
   H2O + ATP + L-Aspartate + L-Glutamine -> L-Asparagine + PPi + AMP + L-Glutamate + 2 H+  (cytosol)
   Genes: gva:HMPREF0424_0474

11. ALT, EC 2.6.1.2
   2-Oxoglutarate + L-Alanine <-> Pyruvate + L-Glutamate  (cytosol)
   Genes: gva:HMPREF0424_0819 or gva:HMPREF0424_1311

Genes: gva:HMPREF0424_0917, haxi:HAALTHF_04080n, gva:HMPREF0424_0918, dms:E8L03_11935, evi:Echvi_1243, gva:HMPREF0424_0474, gva:HMPREF0424_1065, gva:HMPREF0424_1112, gva:HMPREF0424_1140, gva:HMPREF0424_0465, gva:HMPREF0424_1220, gva:HMPREF0424_0819, gva:HMPREF0424_1311, gva:HMPREF0424_0675, gvh:HMPREF9231_0963